v4.1.2 (Halion1/dFBA-Y.lipo): Vitamin B6 metabolism
Organism: Yarrowia lipolytica
8 reactions and 4 genes.

1. 4-hydroxy-L-threonine synthase, EC 4.2.3.1
   H2O + 4-(phosphonooxy)-L-threonine → phosphate + 4-hydroxy-L-threonine  (cytoplasm)
   Genes: YALI0F23221g
   Evidence: PMID 8082795
   Note: Reaction included due to bidirectional BLAST with S. cerevisiae gene, added by getModelFromHomology

2. phosphoserine transaminase, EC 2.6.1.52
   3-phospho-hydroxypyruvate + L-glutamate → 2-oxoglutarate + 3-phospho-serine  (cytoplasm)
   Genes: YALI0F06468g
   Evidence: PMID 8017107
   Note: Reaction included due to orthology and bidirectional BLAST with S. cerevisiae gene, added by getModelFromHomology

3. pyridoxamine 5'-phosphate oxidase, EC 1.4.3.5
   H2O + oxygen + pyridoxamine 5'-phosphate → ammonium + hydrogen peroxide + pyridoxal 5'-phosphate  (cytoplasm)
   Genes: YALI0D14322g
   Note: Reaction included due to orthology and bidirectional BLAST with S. cerevisiae gene, added by getModelFromHomology

4. pyridoxine 5'-phosphate oxidase, EC 1.4.3.5
   oxygen + pyridoxine 5'-phosphate ⇌ hydrogen peroxide + pyridoxal 5'-phosphate  (cytoplasm)
   Genes: YALI0D14322g
   Note: Reaction included due to orthology and bidirectional BLAST with S. cerevisiae gene, added by getModelFromHomology

5. pyridoxine oxidase, EC 1.4.3.5
   oxygen + pyridoxine → hydrogen peroxide + pyridoxal  (cytoplasm)
   Genes: YALI0D14322g
   Note: Reaction included due to orthology and bidirectional BLAST with S. cerevisiae gene, added by getModelFromHomology

6. pyridoxal oxidase, EC 1.4.3.5
   ammonium + 2 H2O + 0.5 oxygen + pyridoxal → 2 hydrogen peroxide + pyridoxamine  (cytoplasm)
   Genes: YALI0D14322g
   Note: Reaction included due to orthology and bidirectional BLAST with S. cerevisiae gene, added by getModelFromHomology

7. threonine synthase, EC 4.2.3.1
   H2O + O-phospho-L-homoserine → L-threonine + phosphate  (cytoplasm)
   Genes: YALI0F23221g
   Evidence: PMID 8082795
   Note: Reaction included due to bidirectional BLAST with S. cerevisiae gene, added by getModelFromHomology

8. pyridoxine kinase, EC 2.7.1.35
   ATP + pyridoxine → ADP + H+ + pyridoxine 5'-phosphate  (cytoplasm)
   Genes: YALI0A08668g
   Note: Reaction included due to orthology and bidirectional BLAST with S. cerevisiae gene, added by getModelFromHomology